13568_2018_635_MOESM2_ESM (zoey-rw/soil_microbe_GEMs): Reactions with no subsystem
Organism: an organism or community that the file does not name
136 reactions and 110 genes.

1. L-Cysteine hydrogen-sulfide-lyase (adding sulfite) (R00581), EC 1.4.1.7
   NAD + H2O + L-Serine <=> H+ + Hydroxypyruvate + NH3 + NADH  (cytoplasm)

2. dUTP nucleotidohydrolase (R01400)
   Carbamoylphosphate <=> Cyclic amidines  (cytoplasm)

3. Cytosine deaminase (R06137), EC 3.5.4.1, 3.5.4.2, 3.5.4.3, 3.5.4.4
   H2O + Cyclic amidines <=> NH3 + Cyclic amide  (cytoplasm)
   Genes: Nmar_1578 or Nmar_1471 or Nmar_0947

4. Valine:(S)-3-methyl-2-oxopentanoate aminotransferase (R02200), EC 2.6.1.32
   L-Valine + 3MOP <=> 3-Methyl-2-oxobutanoate + L-Isoleucine  (cytoplasm)

5. 2-dehydropantoate formaldehyde-lyase (3-methyl-2-oxobutanoate-forming) (R01216), EC 2.1.2.11, 4.1.2.12
   2-Dehydropantoate <=> 3-Methyl-2-oxobutanoate + Formaldehyde  (cytoplasm)
   Genes: Nmar_1720

6. ADD_BIOMASS
   0.002317 NAD + 18.9347 H2O + 0.001036 AMP + 0.154307 UTP + 25.191 ATP + 0.694745 Glycine + 0.142908 CTP + 0.244674 L-Serine + 0.000105 NADH + 0.0271514 Putrescine + 0.250684 L-Proline + 0.210061 L-Phenylalanine + 0.103839 L-Cysteine + 0.000105 Acetyl-CoA + 0.27338 L-Asparagine + 0.27338 L-Aspartate + 3e-06 Succinyl-CoA + 0.000421 NADPH + 0.000105 NADP + 0.00487068 Homospermidine + 0.000105 Tetrahydrofolate + 0.298458 L-Glutamate + 0.479917 L-Valine + 0.329444 L-Isoleucine + 0.174308 L-Methionine + 0.298458 L-Glutamine + 0.230269 GTP + 0.335455 L-Arginine + 0.0644587 L-Tryptophan + 0.15638 L-Tyrosine + 0.287681 L-Threonine + 0.510903 L-Leucine + 0.034302 dATP + 0.107466 L-Histidine + 0.00495 Calomide + 0.022281 dGTP + 0.022281 dCTP + 0.034302 TTP + 0.002106 Siroheme + 0.582512 L-Alanine + 0.389136 L-Lysine + 0.035709 Glycogen + 4.2e-05 coenzyme ferredoxin 420-2 (oxidized) + 0.00032 coenzyme ferredoxin 420-3 + 0.00552 2,3-O-phytanyl-sn-glycero-1-phosphoserine + 0.052161 2,3-O-phytanyl-sn-glycero-1-phospho-myo-inositol + 0.001932 2,3-di-O-geranyl-sn-glycerol-1-phospho-3’-sn-glycerol => 25 Phosphate + 0.827808 PPi + 24.998 ADP + 24.998 H+  (cytoplasm)

7. rxn01952 (R02706), EC 3.1.3.-
   H2O + N-Acetylmannosamine 6-phosphate => Phosphate + N-Acetyl-D-mannosamine  (cytoplasm)

8. rxn04467 (R06616)
   Glycine <=> alpha-Amino acid  (cytoplasm)

9. rxn05977 (R01339)
   2-Oxo acid + L-Glutamate <=> alpha-Amino acid + 2-Oxoglutarate  (cytoplasm)

10. R10932, EC 2.6.1.11
   L-Glutamate + LysW-L-glutamate 5-semialdehyde <=> 2-Oxoglutarate + LysW-L-ornithine  (cytoplasm)
   Genes: Nmar_1291

11. R10933, EC 3.5.1.-
   H2O + LysW-L-ornithine => Ornithine + [LysW]  (cytoplasm)
   Genes: Nmar_1296

12. R10929, EC 6.3.2.-
   ATP + L-Glutamate + [LysW] => Phosphate + ADP + LysW-L-glutamate  (cytoplasm)

13. R10930, EC 2.7.2.8
   ATP + LysW-L-glutamate => ADP + LysW-L-glutamyl 5-phosphate  (cytoplasm)
   Genes: Nmar_1290

14. R10931, EC 1.2.1.38
   H+ + NADPH + LysW-L-glutamyl 5-phosphate => Phosphate + NADP + LysW-L-glutamate 5-semialdehyde  (cytoplasm)
   Genes: Nmar_1289

15. alpha-amino acid:NAD + oxidoreductase (deaminating) (R00145), EC 1.4.1.1, 1.4.1.2, 1.4.1.3, 1.4.1.4
   NAD + H2O + alpha-Amino acid <=> H+ + NH3 + NADH + 2-Oxo acid  (cytoplasm)

16. Ferrocytochrome-c:oxygen oxidoreductase (R00081), EC 1.7.2.1, 1.9.3.1
   O2 + 4 H+ + 4 Cytochrome c2+ => 2 H2O + 4 Cytochrome c3+  (cytoplasm)
   Genes: Nmar_0183 or Nmar_0184

17. Ferrocytochrome c2:oxygen oxidoreductase (R00082), EC 1.7.2.1, 1.9.3.1
   O2 + 4 Ferrocytochrome c2 => 2 H2O + 4 Ferricytochrome c2  (cytoplasm)
   Genes: Nmar_0183 and Nmar_0184

18. citrate oxaloacetate-lyase (forming acetate from the pro-S carboxymethyl group of citrate) (R00362), EC 4.1.3.6
   Citrate <=> Acetate + Oxaloacetate  (cytoplasm)
   Genes: Nmar_1621

19. L-aspartate:NAD + oxidoreductase (deaminating) (R07164), EC 1.4.1.21
   NAD + H2O + L-Aspartate <=> H+ + NH3 + NADH + Oxaloacetate  (cytoplasm)
   Genes: Nmar_1240

20. S-Adenosyl-L-methionine:DNA (cytosine-5-)-methyltransferase (R00380), EC 2.1.1.37
   S-Adenosyl-L-methionine + DNA => S-Adenosyl-homocysteine + DNA 5-methylcytosine  (cytoplasm)
   Genes: Nmar_1473

21. S-Adenosyl-L-methionine:2-(3-carboxy-3-aminopropyl)-L-histidine methyltransferase (R04481), EC 2.1.1.98
   S-Adenosyl-L-methionine + 2-(3-Carboxy-3-aminopropyl)-L-histidine <=> S-Adenosyl-homocysteine + 2-[3-Carboxy-3-(methylammonio)propyl]-L-histidine  (cytoplasm)
   Genes: Nmar_1297

22. S-Adenosyl-L-methionine:2-(3-carboxy-3-aminopropyl)-L-histidine (R08468), EC 2.1.1.98
   S-Adenosyl-L-methionine + 2-[3-Carboxy-3-(methylammonio)propyl]-L-histidine <=> S-Adenosyl-homocysteine + 2-[3-Carboxy-3-(dimethylammonio)propyl]-L-histidine  (cytoplasm)
   Genes: Nmar_1297

23. S-Adenosyl-L-methionine:2-(3-carboxy-3-aminopropyl)-L-histidine methyltransferase (R08469), EC 2.1.1.98
   S-Adenosyl-L-methionine + 2-[3-Carboxy-3-(dimethylammonio)propyl]-L-histidine <=> S-Adenosyl-homocysteine + Diphthine  (cytoplasm)
   Genes: Nmar_1297

24. Acyl phosphate phosphohydrolase (R00539), EC 3.6.1.7
   H2O + Acyl phosphate => Phosphate + Carboxylic acid  (cytoplasm)
   Genes: Nmar_0103

25. Glycerol-ester acylhydrolase (R01352)
   H2O + 2-Glyceride <=> H+ + Carboxylic acid + Glycerol  (cytoplasm)

26. S-adenosyl-L-methionine:tRNA adenine N1-methyltransferase (R00596), EC 2.1.1.36
   S-Adenosyl-L-methionine + tRNA adenine => S-Adenosyl-homocysteine + tRNA containing N1-methyladenine  (cytoplasm)
   Genes: Nmar_0690

27. S-Adenosyl-L-methionine:tRNA guanine N2-methyltransferase (R00598), EC 2.1.1.32
   S-Adenosyl-L-methionine + tRNA guanine => S-Adenosyl-homocysteine + tRNA containing N2-methylguanine  (cytoplasm)
   Genes: Nmar_1394

28. Secondary_alcohol:NAD + oxidoreductase (R00624), EC 1.1.1.1
   NAD + R-CHOH-R' <=> H+ + NADH + R-CO-R'  (cytoplasm)
   Genes: Nmar_0523 or Nmar_1193

29. alcohol dehydrogenase (glycerol) (R07327), EC 1.1.1.1
   NAD + Alcohol <=> H+ + NADH + R-CO-R'  (cytoplasm)
   Genes: Nmar_0523 or Nmar_1193

30. D-glucose-6-phosphate aldose-ketose-isomerase (R00771), EC 5.3.1.9
   D-glucose-6-phosphate <=> D-fructose-6-phosphate  (cytoplasm)
   Genes: Nmar_0167

31. D-mannose-6-phosphate aldose-ketose-isomerase (R00772), EC 5.3.1.8
   D-mannose-6-phosphate <=> D-fructose-6-phosphate  (cytoplasm)
   Genes: Nmar_0167

32. Ferredoxin:NADP + oxidoreductase (R01195), EC 1.18.1.2
   NADPH + 2 Oxidizedferredoxin => H+ + NADP + 2 Reducedferredoxin  (cytoplasm)
   Genes: Nmar_0253 or Nmar_0267

33. citrate hydro-lyase (R01324), EC 4.2.1.3
   Citrate <=> Isocitrate  (cytoplasm)
   Genes: Nmar_1482

34. 3-Phospho-D-glyceroyl phosphate phosphohydrolase (R01515), EC 3.6.1.7
   H2O + 1,3-Bisphospho-D-glycerate => Phosphate + 3-Phosphoglycerate  (cytoplasm)
   Genes: Nmar_0103

35. NTP phosphohydrolase (R02319), EC 3.6.1.15
   H2O + NTP => Phosphate + NDP  (cytoplasm)
   Genes: Nmar_1530

36. Protein-tyrosine-phosphate phosphohydrolase (R02585), EC 3.1.3.48
   H2O + Protein tyrosine phosphate <=> Phosphate + Protein tyrosine  (cytoplasm)
   Genes: Nmar_1760

37. D-O-Phosphoserine phosphohydrolase (R02853), EC 3.1.3.3
   H2O + D-O-Phosphoserine => Phosphate + D-Serine  (cytoplasm)
   Genes: Nmar_0666

38. rxn06285 (R02961), EC 2.1.1.72
   S-Adenosyl-L-methionine + DNA adenine => S-Adenosyl-homocysteine + DNA 6-methylaminopurine  (cytoplasm)
   Genes: Nmar_0606 or Nmar_1319 or Nmar_1499

39. tRNA-uridine uracilmutase (R03020), EC 5.4.99.12
   tRNA uridine <=> tRNA pseudouridine  (cytoplasm)
   Genes: Nmar_0406 or Nmar_1198

40. alpha-D-Hexose 1-phosphate 1,6-phosphomutase (R03319), EC 5.4.2.2
   alpha-D-Hexose 1-phosphate <=> alpha-D-Hexose 6-phosphate  (cytoplasm)
   Genes: Nmar_0224

41. Acetyl-CoA:histone acetyltransferase (R03552), EC 2.3.1.48
   Acetyl-CoA + Histone-L-lysine <=> CoA + Acetylhistone  (cytoplasm)
   Genes: Nmar_0579

42. ATP:protamine O-phosphotransferase (R03632), EC 2.7.11.1
   ATP + Protamine => ADP + O-Phosphoprotamine  (cytoplasm)
   Genes: Nmar_1410

43. Acetyl-CoA:gentamicin-C N3-acetyltransferase (R03767), EC 2.3.1.60, 2.3.1.81
   Acetyl-CoA + Gentamicin C => CoA + N3'-Acetylgentamicin C  (cytoplasm)
   Genes: Nmar_0144

44. tRNA-guanosine34:queuine tRNA-D-ribosyltransferase (R03789), EC 2.4.2.29
   tRNA guanine + Base Q <=> Guanine + tRNA queuine  (cytoplasm)
   Genes: Nmar_1536

45. uroporphyrinogen methyltransferase (R03950), EC 2.1.1.107
   Uroporphyrin III + 2 S-Adenosyl-L-methionine => Sirohydrochlorin + 2 S-Adenosyl-homocysteine  (cytoplasm)
   Genes: Nmar_0492

46. (5-L-glutamyl)-peptide:amino-acid 5-glutamyltransferase (R04159), EC 2.3.2.2
   (5-L-Glutamyl)-peptide + Amino acid <=> Peptide + 5-L-Glutamyl amino acid  (cytoplasm)
   Genes: Nmar_1004

47. (5-L-glutamyl)-peptide:Se-Methylselenocysteine 5-glutamyltransferase (R04935), EC 2.3.2.2
   (5-L-Glutamyl)-peptide + Se-Methylselenocysteine <=> Peptide + 5-L-Glutamyl-Se-methylselenocysteine  (cytoplasm)
   Genes: Nmar_1004

48. 3-Phospho-D-erythronate hydro-lyase (R04206), EC 4.2.1.11
   3-Phospho-D-erythronate <=> H2O + Phosphoenol-4-deoxy-3-tetrulosonate  (cytoplasm)
   Genes: Nmar_0317

49. dolichyl-diphosphooligosaccharide:protein-L-asparagine oligopolysaccharidotransferase (R04216), EC 2.4.1.119
   Oligosaccharide-PP-Dol + Protein asparagine <=> Dolichyl diphosphate + Glycoprotein with the oligosaccharide chain attached by N-glycosyl linkage to protein L-asparagine  (cytoplasm)
   Genes: Nmar_0075

50. Aminoacyl-tRNA aminoacylhydrolase (R04238), EC 3.1.1.29
   H2O + N-Substituted aminoacyl-tRNA <=> N-Substituted amino acid + tRNA  (cytoplasm)
   Genes: Nmar_1200

51. Peptidylproline cis-trans-isomerase (R04273), EC 5.2.1.8
   Peptidylproline (omega=180) <=> Peptidylproline (omega=0)  (cytoplasm)
   Genes: Nmar_1730 or Nmar_1740

52. RNA-3'-phosphate:RNA ligase (cyclizing, AMP-forming) (R04274), EC 6.5.1.4
   ATP + RNA 3'-terminal-phosphate => AMP + PPi + RNA terminal-2',3'-cyclic-phosphate  (cytoplasm)
   Genes: Nmar_1733

53. DNA-6-O-methylguanine:protein-L-cysteine S-methyltransferase (R04314), EC 2.1.1.63
   DNA containing 6-O-methylguanine + Protein L-cysteine <=> Protein S-methyl-L-cysteine + DNA containing guanine  (cytoplasm)
   Genes: Nmar_0388

54. Acetyl-CoA:ribosomal-protein-L-alanine N-acetyltransferase (R04316), EC 2.3.1.128
   Acetyl-CoA + Ribosomal-protein L-alanine <=> CoA + Ribosomal-protein N-acetyl-L-alanine  (cytoplasm)
   Genes: Nmar_0292

55. Acetyl-CoA:2-deoxystreptamine-antibiotic N3'-acetyltransferase (R04348), EC 2.3.1.81
   Acetyl-CoA + 2-Deoxystreptamine antibiotic => CoA + N3'-Acetyl-2-deoxystreptamine antibiotic  (cytoplasm)
   Genes: Nmar_0144

56. (R)-2,3-dihydroxy-3-methylbutanoate:NADP + oxidoreductase (isomerizing) (R04439), EC 1.1.1.86
   NADP + 2,3-Dihydroxy-isovalerate <=> H+ + NADPH + ALCTT  (cytoplasm)
   Genes: Nmar_0959

57. 2-Acetolactate pyruvate-lyase (carboxylating) (R03050), EC 2.2.1.6
   ALCTT + TPP => Pyruvate + 2-Hydroxyethyl-ThPP  (cytoplasm)
   Genes: Nmar_1072 and Nmar_1071

58. (S)-2-Acetolactate pyruvate-lyase (carboxylating) (R04672), EC 2.2.1.6
   ALCTT + TPP <=> Pyruvate + 2-Hydroxyethyl-ThPP  (cytoplasm)
   Genes: Nmar_1071 and Nmar_1072

59. (S)-2-Aceto-2-hydroxybutanoate pyruvate-lyase (carboxylating) (R04673), EC 2.2.1.6
   2-Hydroxyethyl-ThPP + 2-Oxobutyrate => TPP + 2-Aceto-2-hydroxybutanoate  (cytoplasm)
   Genes: Nmar_1072 and Nmar_1071

60. D-xylulose-5-phosphate:thiamin diphosphate glycolaldehydetransferase (R06861), EC 2.2.1.1, 2.2.1.3
   TPP + D-Xylulose5-phosphate <=> Glyceraldehyde3-phosphate + 2-(1,2-Dihydroxyethyl)-TPP  (cytoplasm)
   Genes: Nmar_0299 and Nmar_0300

61. D-ribose 5-phosphate,D-glyceraldehyde 3-phosphate pyridoxal 5'-phosphate-lyase (R10088), EC 4.3.3.6
   NH3 + Glyceraldehyde3-phosphate + ribose-5-phosphate => 4 H2O + Phosphate + Pyridoxal phosphate  (cytoplasm)
   Genes: Nmar_1479

62. D-sedoheptulose-7-phosphate:thiamin diphosphate glycolaldehydetransferase (R06863), EC 2.2.1.1
   TPP + Sedoheptulose7-phosphate <=> ribose-5-phosphate + 2-(1,2-Dihydroxyethyl)-TPP  (cytoplasm)
   Genes: Nmar_0299 and Nmar_0300

63. Biotin:apo-[acetyl-CoA:carbondioxide ligase (ADP-forming)] ligase (AMP-forming) (R04562), EC 6.3.4.15
   ATP + BIOT + Apo-[acetyl-CoA carboxylase] => AMP + PPi + Holo-[acetyl-CoA carboxylase]  (cytoplasm)
   Genes: Nmar_0984

64. Protein-glycine,dihydroflavodoxin:S-adenosyl-L-methionine oxidoreductase (S-adenosyl-L-methionine cleaving) (R04710), EC 1.97.1.4
   S-Adenosyl-L-methionine + Dihydroflavodoxin + [Formate C-acetyltransferase]-glycine <=> L-Methionine + 5'-Deoxyadenosine + Flavodoxin semiquinone + [Formate C-acetyltransferase]-glycin-2-yl radical  (cytoplasm)
   Genes: Nmar_0217

65. L-methionine:thioredoxin-disulfide S-oxidoreductase (R07606), EC 1.8.4.11, 1.8.4.13
   H2O + L-Methionine + trdox <=> trdrd + L-Methionine (S)-S-oxide  (cytoplasm)
   Genes: Nmar_0995

66. peptide-L-methionine:thioredoxin-disulfide S-oxidoreductase [L-methionine (S)-S-oxide-forming] (R04120), EC 1.8.4.11
   H2O + trdox + Peptide-L-methionine <=> trdrd + Peptide-L-methionine (S)-S-oxide  (cytoplasm)
   Genes: Nmar_0995

67. 2'-Deoxyribonucleoside diphosphate:oxidized-thioredoxin 2'-oxidoreductase (R04294), EC 1.17.4.1
   trdrd + Ribonucleoside diphosphate => H2O + trdox + 2'-Deoxyribonucleoside diphosphate  (cytoplasm)
   Genes: Nmar_1627

68. 2'-Deoxyribonucleoside triphosphate:oxydized-thioredoxin 2'-oxidoreductase (R04315), EC 1.17.4.2
   H2O + trdox + 2'-Deoxyribonucleoside triphosphate <=> trdrd + Ribonucleoside triphosphate  (cytoplasm)
   Genes: Nmar_1628

69. O3-acetyl-L-serine:thiosulfate 2-amino-2-carboxyethyltransferase (reducing, L-cysteine-forming) (R04859), EC 2.5.1.47, 2.5.1.49
   H+ + H2S2O3 + O-Acetyl-L-serine + trdrd => Acetate + L-Cysteine + Sulfite + trdox  (cytoplasm)
   Genes: Nmar_0670

70. rxn00625 (R00864)
   Sulfite + S <=> H2S2O3  (cytoplasm)

71. O-Succinyl-L-homoserine succinate-lyase (adding cysteine) (R02508), EC 2.5.1.48
   L-Cysteine + O-Succinyl-L-homoserine => Succinate + Cystathionine  (cytoplasm)

72. succinate:acceptor oxidoreductase (R00412), EC 1.3.99.1
   A + Succinate => AH2 + Fumarate  (cytoplasm)
   Genes: Nmar_0258 and Nmar_0261

73. L-Selenocysteine reductase (R03598)
   AH2 + L-Selenocysteine <=> A + L-Alanine + Selenide  (cytoplasm)
   Genes: Nmar_0497

74. Pyruvate:oxygen 2-oxidoreductase (phosphorylating) (R08701)
   Glycine + AH2 + 5-Formyltetrahydrofolate + tRNA containing s2U <=> H2O + A + Tetrahydrofolate + tRNA containing cnm5s2U  (cytoplasm)

75. UTP:alpha-D-glucose-1-phosphate uridylyltransferase (R08702), EC 1.5.3.-
   O2 + H2O + tRNA containing cnm5s2U <=> Glyoxalate + H2O2 + tRNA containing 5-aminomethyl-2-thiouridine  (cytoplasm)

76. ATP:acetate phosphotransferase (R00601), EC 2.1.1.61
   S-Adenosyl-L-methionine + tRNA containing 5-aminomethyl-2-thiouridine => S-Adenosyl-homocysteine + tRNA containing 5-methylaminomethyl-2-thiouridylate  (cytoplasm)

77. peptide-methionine:thioredoxin-disulfide S-oxidoreductase (R07607), EC 1.8.4.12
   H2O + trdox + Peptide-L-methionine <=> trdrd + Peptide-L-methionine (R)-S-oxide  (cytoplasm)
   Genes: Nmar_0697

78. 4a-hydroxytetrahydrobiopterin hydro-lyase (R04734), EC 4.2.1.96
   4a-Hydroxytetrahydrobiopterin <=> H2O + Dihydrobiopterin  (cytoplasm)
   Genes: Nmar_1468

79. ATP:L-selenomethione S-adenosyltransferase (R04771), EC 2.5.1.6
   H2O + ATP + Selenomethionine => Phosphate + PPi + Se-Adenosylselenomethionine  (cytoplasm)
   Genes: Nmar_0085

80. alcohol dehydrogenase (glycerol) (R04805), EC 1.1.1.1
   NAD + 5beta-Cholestane-3alpha,7alpha,26-triol <=> H+ + NADH + 3alpha,7alpha-Dihydroxy-5beta-cholestan-26-al  (cytoplasm)
   Genes: Nmar_0523 or Nmar_1193

81. ATP:adenylylsulfate 3'-phosphotransferase (R04928), EC 2.7.1.25
   ATP + Adenylylselenate => ADP + 3'-Phosphoadenylylselenate  (cytoplasm)
   Genes: Nmar_0023

82. Se-Adenosylselenohomocysteine hydrolase (R04936), EC 3.3.1.1
   H2O + Se-Adenosylselenohomocysteine => Adenosine + Selenohomocysteine  (cytoplasm)
   Genes: Nmar_0964

83. Spermidine:eIF5A-lysine 4-aminobutyltransferase (propane-1,3-diamine-forming) (R05329), EC 2.5.1.46
   [enzyme]-lysine + Spermidine <=> [eIF5A-precursor]-deoxyhypusine + 1,3-Propanediamine  (cytoplasm)
   Genes: Nmar_0648 or Nmar_0928

84. precorrin-6Y C5,15-methyltransferase (decarboxylating) (R05813), EC 2.1.1.132
   2 S-Adenosyl-L-methionine + Cobalt-precorrin 6B => CO2 + 2 S-Adenosyl-homocysteine + Cobalt-precorrin 8  (cytoplasm)
   Genes: Nmar_0005

85. R06172, EC 2.4.1.227
   UDP-N-acetylglucosamine + (MurNAc)1 (D-Ala-D-Ala-Lys-D-Glu-Ala)1 (PP-Und)1 <=> UDP + (GlcNAc)1 (MurNAc)1 (D-Ala-D-Ala-Lys-D-Glu-Ala)1 (PP-Und)1  (cytoplasm)
   Genes: Nmar_0194

86. L-iditol:NAD + 2-oxidoreductase (R07145), EC 1.1.1.14
   NAD + L-Iditol <=> H+ + NADH + L-Sorbose  (cytoplasm)
   Genes: Nmar_1079

87. thiol-containing-reductant:hydroperoxide oxidoreductase (R07180), EC 1.11.1.15
   ROOH + 2 RSH <=> H2O + Alcohol + R-S-S-R  (cytoplasm)
   Genes: Nmar_0560

88. alcohol dehydrogenase (glycerol) (R07326), EC 1.1.1.1, 1.1.1.71
   NAD + Alcohol <=> H+ + NADH + RCHO  (cytoplasm)
   Genes: Nmar_0523 or Nmar_1193

89. myo-inositol-phosphate phosphohydrolase (R07343), EC 3.1.3.25
   H2O + myo-Inositol phosphate <=> Phosphate + L-Inositol  (cytoplasm)
   Genes: Nmar_0268

90. add_lipid2
   L-Inositol + CDP-2,3-bis-O-(geranylgeranyl)-sn-glycerol => H+ + CMP + 2,3-di-O-geranyl-sn-glycero-1-phospho-myo-inositol  (cytoplasm)

91. archaetidylinositol hydrogenase (rxn10442)
   8 H+ + 8 NADPH + 2,3-di-O-geranyl-sn-glycero-1-phospho-myo-inositol => 8 NADP + 2,3-O-phytanyl-sn-glycero-1-phospho-myo-inositol  (cytoplasm)

92. n-alkanal:NAD + 2-oxidoreductase (R07349), EC 1.3.1.74
   NAD + n-Alkanal <=> H+ + NADH + Alk-2-enal  (cytoplasm)
   Genes: Nmar_1146

93. 3-hydroxypropionyl-CoA synthetase (ADP-forming) (R03157), EC 3.1.2.4, 6.2.1.-
   ATP + CoA + Hydracrylic acid => Phosphate + ADP + 3-Hydroxypropanoyl-CoA  (cytoplasm)
   Genes: Nmar_1309

94. 4-hydroxybutanoate:CoA ligase (ADP-forming) (R10758), EC 6.2.1.-
   ATP + CoA + 4-Hydroxybutanoate => Phosphate + ADP + 4-Hydroxybutyryl-CoA  (cytoplasm)
   Genes: Nmar_0206

95. 4-hydroxybutanoyl-CoA hydro-lyase (R10782), EC 4.2.1.120
   4-Hydroxybutyryl-CoA <=> H2O + Crotonyl-CoA  (cytoplasm)
   Genes: Nmar_0207

96. N2O-spon
   Hydroxylamine + NO => H2O + H+ + Nitrous oxide  (cytoplasm)

97. nitrious oxide transport via diffusion (extracellular to periplasm) (rxn08966)
   Nitrous oxide (cpd00659_c) => Nitrous oxide (cpd00659_e_c)  (cytoplasm)

98. H_disp
   H+ (cpd00067_e_c) => H+ (cpd00067_c)  (cytoplasm)

99. AMP phosphoribohydrolase (R08700), EC 2.8.1.4
   ATP + tRNA uridine + C15812 <=> AMP + PPi + tRNA containing s2U + C15811  (cytoplasm)

100. Met1
   Phosphate + D-Galacturonate => H2O + D-Galacturonate 1-phosphate  (cytoplasm)

101. 7,8-didemethyl-8-hydroxy-5-deazariboflavin synthetase (rxn10499)
   p-hydroxyphenylpyruvate + H2O + 2 NADP + 4--1-D-Ribitylamino-5-aminouracil => 2 H+ + NH3 + 2 NADPH + Oxalate + 7,8-didemethyl-8-hydroxy-5-deazariboflavin  (cytoplasm)
   Genes: Nmar_0592

102. Met2
   GTP + L-Lactate => H+ + GDP + 2-phospho-L-lactate  (cytoplasm)

103. Purine nucleoside:orthophosphate ribosyltransferase (R08368), EC 2.4.2.1
   Phosphate + Nebularine => Ribose 1-phosphate + Purine  (cytoplasm)

104. Met3, EC 2.7.4.3
   AMP + Triphosphate => PPi + ADP  (cytoplasm)

105. glycogen synthase (UDPGlc) (rxn13300)
   UDP-glucose => UDP + H+ + Glycogen  (cytoplasm)

106. 5,10-Methylenetetrahydrofolate:dUMP C-methyltransferase (rxn11007), EC 2.1.1.45
   dUMP + 5-10-Methylenetetrahydrofolate + FMNH2 => dTMP + Tetrahydrofolate + FMN  (cytoplasm)

107. gamma-F420-0:gamma-L-glutamate ligase (rxn10525)
   L-Glutamate + GTP + coenzyme ferredoxin 420-0 <=> Phosphate + H+ + GDP + coenzyme ferredoxin 420-1  (cytoplasm)
   Genes: Nmar_0667

108. gamma-F420-1:gamma-L-glutamate ligase (rxn10526)
   L-Glutamate + GTP + coenzyme ferredoxin 420-1 <=> Phosphate + H+ + GDP + coenzyme ferredoxin 420-2 (oxidized)  (cytoplasm)
   Genes: Nmar_0667

109. gamma-F420-2:gamma-L-glutamate ligase (rxn10527)
   L-Glutamate + GTP + coenzyme ferredoxin 420-2 (oxidized) <=> Phosphate + H+ + GDP + coenzyme ferredoxin 420-3  (cytoplasm)

110. add_lipid1
   8 H+ + 8 NADH + 2,3-di-O-geranylgeranyl-sn-glyceroserine => 8 NAD + 2,3-O-phytanyl-sn-glycero-1-phosphoserine  (cytoplasm)

111. add_lipid3
   Glycerol-3-phosphate + CDP-2,3-bis-O-(geranylgeranyl)-sn-glycerol => H+ + CMP + 2,3-di-O-geranyl-sn-glycerol-1-phospho-3’-sn-glycerol phosphate  (cytoplasm)

112. digeranyl-sn-glycerol-1-phospho-3'-sn-glycerol phosphatase (rxn10487)
   H2O + 2,3-di-O-geranyl-sn-glycerol-1-phospho-3’-sn-glycerol phosphate => Phosphate + 2,3-di-O-geranyl-sn-glycerol-1-phospho-3’-sn-glycerol  (cytoplasm)

113. archaetidylglycerol hydrogenase (rxn10441)
   8 H+ + 8 NADPH + 2,3-di-O-geranyl-sn-glycerol-1-phospho-3’-sn-glycerol => 8 NADP + 2,3-di-O-phytanyl-sn-glycerol-1-phospho-3’-sn-glycerol  (cytoplasm)

114. nadh_nadph
   NAD + NADPH <=> NADH + NADP  (cytoplasm)

115. nitric oxide transport via diffusion (extracellular to periplasm) (rxn09008)
   NO (cpd00418_c) => NO (cpd00418_e_c)  (cytoplasm)

116. 2-oxoglutarate transport in via proton symport (rxn05493), EC 2.A.1.6.-
   H+ (cpd00067_e_c) + 2-Oxoglutarate (cpd00024_e_c) => H+ (cpd00067_c) + 2-Oxoglutarate (cpd00024_c)  (cytoplasm)

117. Trans_NH4
   NH3 => NH3 + H+  (cytoplasm)
   Genes: Nmar_0588 or Nmar_1698

118. magnesium transport in/out via permease (no H+) (rxn05616), EC 1.A.35.-.-
   Mg (cpd00254_c) <=> Mg (cpd00254_e_c)  (cytoplasm)
   Genes: Nmar_1006 or Nmar_1156 or Nmar_1662 or Nmar_1371 or Nmar_1130

119. O2 transport via diffusion (rxn05468)
   O2 (cpd00007_e_c) <=> O2 (cpd00007_c)  (cytoplasm)

120. H2Ot5 (rxn05319)
   H2O (cpd00001_c) => H2O (cpd00001_e_c)  (cytoplasm)

121. CO2 transport via diffusion (rxn05467)
   CO2 (cpd00011_e_c) <=> CO2 (cpd00011_c)  (cytoplasm)

122. CoA transporter (rxn10832)
   CoA (cpd00010_e_c) => CoA (cpd00010_c)  (cytoplasm)

123. Orthophosphate-ABC transport (rxn05145), EC 3.6.3.27, 3.A.1.7.-, 7.3.2.1
   H2O + ATP + Phosphate => 2 Phosphate + ADP + H+  (cytoplasm)
   Genes: Nmar_0483 and Nmar_0481 and Nmar_0482 and Nmar_0479 and Nmar_0250

124. sulfate transport in via proton symport (rxn05651), EC 2.A.53.-.-
   H+ (cpd00067_e_c) + Sulfate (cpd00048_e_c) => H+ (cpd00067_c) + Sulfate (cpd00048_c)  (cytoplasm)

125. cobalt transport in/out via permease (no H+) (rxn10474)
   Co2+ (cpd00149_c) <=> Co2+ (cpd00149_e_c)  (cytoplasm)
   Genes: Nmar_1006

126. CO transporter via diffusion (rxn10480)
   CO (cpd00204_e_c) <=> CO (cpd00204_c)  (cytoplasm)

127. H2CO3 transport (rxn10826)
   H2CO3 (cpd00242_e_c) <=> H2CO3 (cpd00242_c)  (cytoplasm)

128. butanoyl-CoA:carbon-dioxide ligase (ADP-forming) (R08924), EC 6.4.1.3
   ATP + H+ + H2CO3 + Butyryl-CoA => Phosphate + ADP + Ethylmalonyl-CoA  (cytoplasm)

129. EX_fe2_e (rxn10963)
   H2O + ATP + Fe2+ => Phosphate + ADP + H+ + Fe2+  (cytoplasm)

130. phosphonate transport via ABC system (rxn13892), EC 3.6.3.28, 7.3.2.2
   H2O + ATP + Phosphonate => Phosphate + ADP + H+ + Phosphonate  (cytoplasm)
   Genes: Nmar_0250 or Nmar_0873 or Nmar_0875

131. CuP460
   2 H2O + Hydroxylamine + 5 PCYm + NO => 2 Nitrite + 5 PCYme + 5 H+  (cytoplasm)
   Genes: Nmar_1226

132. QH2-Synt
   Q + 2 PCYme + 2 H+ => QH2 + 2 PCYm  (cytoplasm)

133. Cytbc1
   H+ + QH2 + 2 PCY => Q + 3 H+ + 2 PCYe  (cytoplasm)
   Genes: Nmar_1542 and Nmar_1544 and Nmar_1543

134. Cytaa3
   0.5 O2 + 4 H+ + 2 PCYe => H2O + 2 H+ + 2 PCY  (cytoplasm)
   Genes: Nmar_0182 and Nmar_0183 and Nmar_0184 and Nmar_0185

135. NADH:ubiquinone oxidoreductase (R02163)
   NAD + QH2 => NADH + Q + H+  (cytoplasm)
   Genes: Nmar_0276 and Nmar_0277 and Nmar_0278 and Nmar_0279 and Nmar_0280 and Nmar_0281 and Nmar_0282 and Nmar_0283 and Nmar_0284 and Nmar_0285 and Nmar_0286

136. nark (rxn10823)
   Nitrite (cpd00075_c) => Nitrite (cpd00075_e_c)  (cytoplasm)